One subsystem of AGORA2 Sarcina nov ERR2230149, a genome-scale metabolic model of Sarcina nov ERR2230149, version 2.01: 3 reactions and 8 genes.

- L-cysteinylglycine + H2O => L-cysteine + Glycine in the cytosol. Alanyl Aminopeptidase (Cys-Gly) (EC 3.4.11.1, 3.4.11.2, 3.4.11.23, 3.4.13.-, 3.4.13.18), encoded by (ERR2230149.contigs.RAST.CDS.2171 or ERR2230149.contigs.RAST.CDS.531) or ERR2230149.contigs.RAST.CDS.918 or ERR2230149.contigs.RAST.CDS.922 or (ERR2230149.contigs.RAST.CDS.2933 or ERR2230149.contigs.RAST.CDS.7) or ERR2230149.contigs.RAST.CDS.558.
- ATP + L-cysteine + L-glutamate => ADP + gamma-L-Glutamyl-L-cysteine + H+ + phosphate in the cytosol. Gamma-Glutamylcysteine Synthetase (EC 6.3.2.2), encoded by ERR2230149.contigs.RAST.CDS.2364.
- ATP + gamma-L-Glutamyl-L-cysteine + Glycine => ADP + Reduced glutathione + H+ + phosphate in the cytosol. Glutathione Synthetase (EC 6.3.2.3), encoded by ERR2230149.contigs.RAST.CDS.2364.

Subsystem: Glutathione metabolism